RNA polymerase - Escherichia coli B REL606
KEGG pathway ebr03020
Organism: Escherichia coli B REL606 (Prokaryotes > Bacteria > Enterobacteria > Escherichia)
The steps and any description are KEGG's general ones. This genome's genes are matched to them by orthology.
Class: Genetic Information Processing > Transcription

Genes
- rpoB (ECB_03863): DNA-directed RNA polymerase subunit beta [K03043; EC 2.7.7.6]
- rpoC (ECB_03864): DNA-directed RNA polymerase subunit beta' [K03046; EC 2.7.7.6]
- rpoA (ECB_03146): DNA-directed RNA polymerase subunit alpha [K03040; EC 2.7.7.6]
- rpoZ (ECB_03506): DNA-directed RNA polymerase subunit omega [K03060; EC 2.7.7.6]
